Pathway: Biosynthesis of secondary metabolites - Oenococcus sp. UCMA 16435 (part 1 of 2)
KEGG pathway oen01110
Organism: Oenococcus sp. UCMA 16435 (Prokaryotes > Bacteria > Bacilli > Oenococcus)
Projected from a reference pathway through KEGG orthologs, so not all of it need apply to this organism.
Class: Pathway map

Riboflavin biosynthesis, plants and bacteria, GTP => riboflavin/FMN/FAD (module M00125, complete in this genome):
(1) GTP <=> 2,5-Diamino-6-(5-phospho-D-ribosylamino)pyrimidin-4(3H)-one. GTP + 4 H2O <=> Formate + 2,5-Diamino-6-(5-phospho-D-ribosylamino)pyrimidin-4(3H)-one + 2 Orthophosphate (R00425, EC 3.5.4.25). Catalysed by 3,4-dihydroxy 2-butanone 4-phosphate synthase / GTP cyclohydrolase II: ribB (DSM07_00520), ribA (DSM07_00615).
(2) 2,5-Diamino-6-(5-phospho-D-ribosylamino)pyrimidin-4(3H)-one <=> 5-Amino-6-(5'-phosphoribosylamino)uracil. 2,5-Diamino-6-(5-phospho-D-ribosylamino)pyrimidin-4(3H)-one + H2O <=> 5-Amino-6-(5'-phosphoribosylamino)uracil + Ammonia (R03459, EC 3.5.4.26). Catalysed by diaminohydroxyphosphoribosylaminopyrimidine deaminase / 5-amino-6-(5-phosphoribosylamino)uracil reductase: ribD (DSM07_00625).
(3) 5-Amino-6-(5'-phosphoribosylamino)uracil <=> 5-Amino-6-(5'-phospho-D-ribitylamino)uracil. 5-Amino-6-(5'-phospho-D-ribitylamino)uracil + NADP+ <=> 5-Amino-6-(5'-phosphoribosylamino)uracil + NADPH + H+ (R03458, EC 1.1.1.193). Catalysed by diaminohydroxyphosphoribosylaminopyrimidine deaminase / 5-amino-6-(5-phosphoribosylamino)uracil reductase: ribD.
(4) 5-Amino-6-(5'-phospho-D-ribitylamino)uracil <=> 5-Amino-6-(1-D-ribitylamino)uracil. 5-Amino-6-(5'-phospho-D-ribitylamino)uracil + H2O <=> 5-Amino-6-(1-D-ribitylamino)uracil + Orthophosphate (R07280, EC 3.1.3.104). Catalysed by FMN hydrolase / 5-amino-6-(5-phospho-D-ribitylamino)uracil phosphatase: DSM07_01910, DSM07_03725.
(5) New starting compound: D-Ribulose 5-phosphate <=> L-3,4-Dihydroxybutan-2-one 4-phosphate. D-Ribulose 5-phosphate <=> L-3,4-Dihydroxybutan-2-one 4-phosphate + Formate (R07281, EC 4.1.99.12). Catalysed by 3,4-dihydroxy 2-butanone 4-phosphate synthase: ribB; 3,4-dihydroxy 2-butanone 4-phosphate synthase / GTP cyclohydrolase II: ribB, ribA.
(6) 5-Amino-6-(1-D-ribitylamino)uracil + L-3,4-Dihydroxybutan-2-one 4-phosphate <=> 6,7-Dimethyl-8-(D-ribityl)lumazine. 5-Amino-6-(1-D-ribitylamino)uracil + L-3,4-Dihydroxybutan-2-one 4-phosphate <=> 6,7-Dimethyl-8-(D-ribityl)lumazine + 2 H2O + Orthophosphate (R04457, EC 2.5.1.78). Catalysed by 6,7-dimethyl-8-ribityllumazine synthase: DSM07_00610.
(7) 6,7-Dimethyl-8-(D-ribityl)lumazine <=> Riboflavin. 2 6,7-Dimethyl-8-(D-ribityl)lumazine <=> Riboflavin + 5-Amino-6-(1-D-ribitylamino)uracil (R00066, EC 2.5.1.9). Catalysed by riboflavin synthase: DSM07_00620.
(8) Riboflavin <=> FMN. ATP + Riboflavin <=> ADP + FMN (R00549, EC 2.7.1.26). Catalysed by riboflavin kinase / FMN adenylyltransferase: ribF (DSM07_09300).
(9) FMN <=> FAD. ATP + FMN <=> Diphosphate + FAD (R00161, EC 2.7.7.2). Catalysed by riboflavin kinase / FMN adenylyltransferase: ribF.

Tryptophan biosynthesis, chorismate => tryptophan (module M00023, complete in this genome):
(1) Chorismate <=> Anthranilate. Chorismate + Ammonia <=> Anthranilate + Pyruvate + H2O (R00985, EC 4.1.3.27). Catalysed by anthranilate synthase component I: DSM07_00425; anthranilate synthase component II: DSM07_00430. Alternatively: Chorismate + L-Glutamine <=> Anthranilate + Pyruvate + L-Glutamate (R00986, EC 4.1.3.27). Catalysed by anthranilate synthase component I: DSM07_00425; anthranilate synthase component II: DSM07_00430.
(2) Anthranilate <=> N-(5-Phospho-D-ribosyl)anthranilate. N-(5-Phospho-D-ribosyl)anthranilate + Diphosphate <=> Anthranilate + 5-Phospho-alpha-D-ribose 1-diphosphate (R01073, EC 2.4.2.18). Catalysed by anthranilate phosphoribosyltransferase: trpD (DSM07_00380).
(3) N-(5-Phospho-D-ribosyl)anthranilate <=> 1-(2-Carboxyphenylamino)-1-deoxy-D-ribulose 5-phosphate (R03509, EC 5.3.1.24). Catalysed by phosphoribosylanthranilate isomerase: DSM07_00390.
(4) 1-(2-Carboxyphenylamino)-1-deoxy-D-ribulose 5-phosphate <=> Indoleglycerol phosphate. 1-(2-Carboxyphenylamino)-1-deoxy-D-ribulose 5-phosphate <=> Indoleglycerol phosphate + CO2 + H2O (R03508, EC 4.1.1.48). Catalysed by indole-3-glycerol phosphate synthase: trpC (DSM07_00385).
(5) Indoleglycerol phosphate <=> L-Tryptophan. L-Serine + Indoleglycerol phosphate <=> L-Tryptophan + D-Glyceraldehyde 3-phosphate + H2O (R02722, EC 4.2.1.20). Catalysed by tryptophan synthase alpha chain: DSM07_00400; tryptophan synthase beta chain: trpB (DSM07_00395).

Threonine biosynthesis, aspartate => homoserine => threonine (module M00018, complete in this genome):
(1) L-Aspartate <=> 4-Phospho-L-aspartate. ATP + L-Aspartate <=> ADP + 4-Phospho-L-aspartate (R00480, EC 2.7.2.4). Catalysed by aspartate kinase: DSM07_03655.
(2) 4-Phospho-L-aspartate <=> L-Aspartate 4-semialdehyde. L-Aspartate 4-semialdehyde + Orthophosphate + NADP+ <=> 4-Phospho-L-aspartate + NADPH + H+ (R02291, EC 1.2.1.11). Catalysed by aspartate-semialdehyde dehydrogenase: DSM07_02070.
(3) L-Aspartate 4-semialdehyde <=> L-Homoserine. L-Homoserine + NAD+ <=> L-Aspartate 4-semialdehyde + NADH + H+ (R01773, EC 1.1.1.3). Catalysed by homoserine dehydrogenase: DSM07_03665. Alternatively: L-Homoserine + NADP+ <=> L-Aspartate 4-semialdehyde + NADPH + H+ (R01775, EC 1.1.1.3). Catalysed by homoserine dehydrogenase: DSM07_03665.
(4) L-Homoserine <=> O-Phospho-L-homoserine. ATP + L-Homoserine <=> ADP + O-Phospho-L-homoserine (R01771, EC 2.7.1.39). Catalysed by homoserine kinase: DSM07_03670.
(5) O-Phospho-L-homoserine <=> L-Threonine. O-Phospho-L-homoserine + H2O <=> L-Threonine + Orthophosphate (R01466, EC 4.2.3.1). Catalysed by threonine synthase: DSM07_03660.

Leucine biosynthesis, 2-oxoisovalerate => 2-oxoisocaproate (module M00432, complete in this genome):
(1) 3-Methyl-2-oxobutanoic acid + Acetyl-CoA <=> alpha-Isopropylmalate. alpha-Isopropylmalate + CoA <=> Acetyl-CoA + 3-Methyl-2-oxobutanoic acid + H2O (R01213, EC 2.3.3.13). Catalysed by 2-isopropylmalate synthase: DSM07_04570.
(2) alpha-Isopropylmalate <=> (2R,3S)-3-Isopropylmalate. alpha-Isopropylmalate <=> 2-Isopropylmaleate + H2O (R03968, EC 4.2.1.33). Catalysed by 3-isopropylmalate/(R)-2-methylmalate dehydratase large subunit: leuC (DSM07_04580); 3-isopropylmalate/(R)-2-methylmalate dehydratase small subunit: leuD (DSM07_04585). Then: (2R,3S)-3-Isopropylmalate <=> 2-Isopropylmaleate + H2O (R04001, EC 4.2.1.33). Catalysed by 3-isopropylmalate/(R)-2-methylmalate dehydratase large subunit: leuC; 3-isopropylmalate/(R)-2-methylmalate dehydratase small subunit: leuD.
(3) (2R,3S)-3-Isopropylmalate => 4-Methyl-2-oxopentanoate. (2R,3S)-3-Isopropylmalate + NAD+ <=> (2S)-2-Isopropyl-3-oxosuccinate + NADH + H+ (R04426, EC 1.1.1.85). Catalysed by 3-isopropylmalate dehydrogenase: leuB (DSM07_04575). Then: 4-Methyl-2-oxopentanoate + CO2 <=> (2S)-2-Isopropyl-3-oxosuccinate (R01652). Non-enzymatic.

dTDP-L-Rha biosynthesis, Glc-1P => dTDP-L-Rha (module M00793, complete in this genome):
(1) D-Glucose 1-phosphate <=> dTDP-glucose. dTTP + D-Glucose 1-phosphate <=> Diphosphate + dTDP-glucose (R02328, EC 2.7.7.24). Catalysed by glucose-1-phosphate thymidylyltransferase: rfbA (DSM07_03060).
(2) dTDP-glucose <=> dTDP-4-oxo-6-deoxy-D-glucose. dTDP-glucose <=> dTDP-4-oxo-6-deoxy-D-glucose + H2O (R06513, EC 4.2.1.46). Catalysed by dTDP-glucose 4,6-dehydratase: rfbB (DSM07_03050).
(3) dTDP-4-oxo-6-deoxy-D-glucose <=> dTDP-4-dehydro-beta-L-rhamnose (R06514, EC 5.1.3.13). Catalysed by dTDP-4-dehydrorhamnose 3,5-epimerase: rfbC (DSM07_03055).
(4) dTDP-4-dehydro-beta-L-rhamnose <=> dTDP-L-rhamnose. dTDP-L-rhamnose + NADP+ <=> dTDP-4-dehydro-beta-L-rhamnose + NADPH + H+ (R02777, EC 1.1.1.133). Catalysed by dTDP-4-dehydrorhamnose reductase: rfbD (DSM07_03040).

Cysteine biosynthesis, serine => cysteine (module M00021, complete in this genome):
(1) L-Serine <=> O-Acetyl-L-serine. L-Serine + Acetyl-CoA <=> O-Acetyl-L-serine + CoA (R00586, EC 2.3.1.30). Catalysed by serine O-acetyltransferase: DSM07_04795.
(2) O-Acetyl-L-serine + Hydrogen sulfide <=> L-Cysteine. O-Acetyl-L-serine + Hydrogen sulfide <=> L-Cysteine + Acetate (R00897, EC 2.5.1.47). Catalysed by cysteine synthase: DSM07_04805.

Valine/isoleucine biosynthesis, pyruvate => valine / 2-oxobutanoate => isoleucine (module M00019, partly present):
(1) Pyruvate <=> (S)-2-Acetolactate. (S)-2-Acetolactate + CO2 <=> 2 Pyruvate (R00226, EC 2.2.1.6). Catalysed by acetolactate synthase I/II/III large subunit: ilvB (DSM07_00585), alsS (DSM07_04480).
(2) (S)-2-Acetolactate <=> 3-Hydroxy-3-methyl-2-oxobutanoic acid (R05071, EC 1.1.1.86). Catalysed by ketol-acid reductoisomerase: ilvC (DSM07_00580).
(3) 3-Hydroxy-3-methyl-2-oxobutanoic acid <=> (R)-2,3-Dihydroxy-3-methylbutanoate. (R)-2,3-Dihydroxy-3-methylbutanoate + NADP+ <=> 3-Hydroxy-3-methyl-2-oxobutanoic acid + NADPH + H+ (R04440, EC 1.1.1.86). Catalysed by ketol-acid reductoisomerase: ilvC.
- Alternative to steps 2-3: (S)-2-Acetolactate => (R)-2,3-Dihydroxy-3-methylbutanoate. (R)-2,3-Dihydroxy-3-methylbutanoate + NADP+ <=> (S)-2-Acetolactate + NADPH + H+ (R04439, EC 1.1.1.86). Catalysed by ketol-acid reductoisomerase: ilvC.
(4) (R)-2,3-Dihydroxy-3-methylbutanoate <=> 3-Methyl-2-oxobutanoic acid. (R)-2,3-Dihydroxy-3-methylbutanoate <=> 3-Methyl-2-oxobutanoic acid + H2O (R04441, EC 4.2.1.9). Catalysed by dihydroxy-acid dehydratase: ilvD (DSM07_02350).
(5) 3-Methyl-2-oxobutanoic acid <=> L-Valine. L-Valine + 2-Oxoglutarate <=> 3-Methyl-2-oxobutanoic acid + L-Glutamate (R01214, EC 2.6.1.42). Catalysed by branched-chain amino acid aminotransferase: DSM07_09380.
(6) New starting compound: 2-Oxobutanoate <=> (S)-2-Aceto-2-hydroxybutanoate. Pyruvate + 2-Oxobutanoate <=> (S)-2-Aceto-2-hydroxybutanoate + CO2 (R08648, EC 2.2.1.6). Catalysed by acetolactate synthase I/II/III large subunit: ilvB, alsS.
(7) (S)-2-Aceto-2-hydroxybutanoate <=> (R)-3-Hydroxy-3-methyl-2-oxopentanoate (R05069, EC 1.1.1.86). Catalysed by ketol-acid reductoisomerase: ilvC.
(8) (R)-3-Hydroxy-3-methyl-2-oxopentanoate <=> (R)-2,3-Dihydroxy-3-methylpentanoate. (R)-2,3-Dihydroxy-3-methylpentanoate + NADP+ <=> (R)-3-Hydroxy-3-methyl-2-oxopentanoate + NADPH + H+ (R05068, EC 1.1.1.86). Catalysed by ketol-acid reductoisomerase: ilvC.
(9) (R)-2,3-Dihydroxy-3-methylpentanoate <=> (S)-3-Methyl-2-oxopentanoic acid. (R)-2,3-Dihydroxy-3-methylpentanoate <=> (S)-3-Methyl-2-oxopentanoic acid + H2O (R05070, EC 4.2.1.9). Catalysed by dihydroxy-acid dehydratase: ilvD.
(10) (S)-3-Methyl-2-oxopentanoic acid <=> L-Isoleucine. L-Isoleucine + 2-Oxoglutarate <=> (S)-3-Methyl-2-oxopentanoic acid + L-Glutamate (R02199, EC 2.6.1.42). Catalysed by branched-chain amino acid aminotransferase: DSM07_09380.

Histidine biosynthesis, PRPP => histidine (module M00026, partly present):
(1) 5-Phospho-alpha-D-ribose 1-diphosphate <=> 1-(5-Phospho-D-ribosyl)-ATP. 1-(5-Phospho-D-ribosyl)-ATP + Diphosphate <=> ATP + 5-Phospho-alpha-D-ribose 1-diphosphate (R01071, EC 2.4.2.17). Catalysed by ATP phosphoribosyltransferase: DSM07_00785; ATP phosphoribosyltransferase regulatory subunit: DSM07_00790.
(2) 1-(5-Phospho-D-ribosyl)-ATP <=> Phosphoribosyl-AMP. 1-(5-Phospho-D-ribosyl)-ATP + H2O <=> Phosphoribosyl-AMP + Diphosphate (R04035, EC 3.6.1.31). Catalysed by phosphoribosyl-ATP pyrophosphohydrolase: hisE (DSM07_00750).
(3) Phosphoribosyl-AMP <=> 5-(5-Phospho-D-ribosylaminoformimino)-1-(5-phosphoribosyl)-imidazole-4-carboxamide. Phosphoribosyl-AMP + H2O <=> 5-(5-Phospho-D-ribosylaminoformimino)-1-(5-phosphoribosyl)-imidazole-4-carboxamide (R04037, EC 3.5.4.19). Catalysed by phosphoribosyl-AMP cyclohydrolase: hisI (DSM07_00755).
(4) 5-(5-Phospho-D-ribosylaminoformimino)-1-(5-phosphoribosyl)-imidazole-4-carboxamide <=> N-(5'-Phospho-D-1'-ribulosylformimino)-5-amino-1-(5''-phospho-D-ribosyl)-4-imidazolecarboxamide (R04640, EC 5.3.1.16). Catalysed by phosphoribosylformimino-5-aminoimidazole carboxamide ribotide isomerase: hisA (DSM07_00765).
(5) N-(5'-Phospho-D-1'-ribulosylformimino)-5-amino-1-(5''-phospho-D-ribosyl)-4-imidazolecarboxamide <=> D-erythro-1-(Imidazol-4-yl)glycerol 3-phosphate. N-(5'-Phospho-D-1'-ribulosylformimino)-5-amino-1-(5''-phospho-D-ribosyl)-4-imidazolecarboxamide + L-Glutamine <=> D-erythro-1-(Imidazol-4-yl)glycerol 3-phosphate + 1-(5'-Phosphoribosyl)-5-amino-4-imidazolecarboxamide + L-Glutamate (R04558, EC 4.3.2.10). Catalysed by imidazole glycerol-phosphate synthase subunit HisF: hisF (DSM07_00760); imidazole glycerol-phosphate synthase subunit HisH: hisH (DSM07_00770).
(6) D-erythro-1-(Imidazol-4-yl)glycerol 3-phosphate <=> 3-(Imidazol-4-yl)-2-oxopropyl phosphate. D-erythro-1-(Imidazol-4-yl)glycerol 3-phosphate <=> 3-(Imidazol-4-yl)-2-oxopropyl phosphate + H2O (R03457, EC 4.2.1.19). Catalysed by imidazoleglycerol-phosphate dehydratase: hisB (DSM07_00775).
(7) 3-(Imidazol-4-yl)-2-oxopropyl phosphate <=> L-Histidinol phosphate. L-Histidinol phosphate + 2-Oxoglutarate <=> 3-(Imidazol-4-yl)-2-oxopropyl phosphate + L-Glutamate (R03243, EC 2.6.1.9). Catalysed by histidinol-phosphate aminotransferase: hisC (DSM07_00745).
(8) L-Histidinol phosphate <=> L-Histidinol. L-Histidinol phosphate + H2O <=> L-Histidinol + Orthophosphate (R03013, EC 3.1.3.15). Catalysed by histidinol-phosphatase (PHP family): hisJ (DSM07_00795).
(9) L-Histidinol <=> L-Histidinal. Reaction R03012. No gene is listed for this step.
(10) L-Histidinal <=> L-Histidine. Reaction R01163. No gene is listed for this step.

Lysine biosynthesis, DAP aminotransferase pathway, aspartate => lysine (module M00527, partly present):
(1) L-Aspartate <=> 4-Phospho-L-aspartate. Reaction R00480 (DSM07_03655), as in step 1 of module M00018.
(2) 4-Phospho-L-aspartate <=> L-Aspartate 4-semialdehyde. Reaction R02291 (DSM07_02070), as in step 2 of module M00018.
(3) L-Aspartate 4-semialdehyde <=> (2S,4S)-4-Hydroxy-2,3,4,5-tetrahydrodipicolinate. L-Aspartate 4-semialdehyde + Pyruvate <=> (2S,4S)-4-Hydroxy-2,3,4,5-tetrahydrodipicolinate + H2O (R10147, EC 4.3.3.7). Catalysed by 4-hydroxy-tetrahydrodipicolinate synthase: dapA (DSM07_02080).
(4) (2S,4S)-4-Hydroxy-2,3,4,5-tetrahydrodipicolinate <=> 2,3,4,5-Tetrahydrodipicolinate. 2,3,4,5-Tetrahydrodipicolinate + NAD+ + H2O <=> (2S,4S)-4-Hydroxy-2,3,4,5-tetrahydrodipicolinate + NADH + H+ (R04198, EC 1.17.1.8). Catalysed by 4-hydroxy-tetrahydrodipicolinate reductase: dapB (DSM07_02075). Alternatively: 2,3,4,5-Tetrahydrodipicolinate + NADP+ + H2O <=> (2S,4S)-4-Hydroxy-2,3,4,5-tetrahydrodipicolinate + NADPH + H+ (R04199, EC 1.17.1.8). Catalysed by 4-hydroxy-tetrahydrodipicolinate reductase: dapB.
(5) 2,3,4,5-Tetrahydrodipicolinate <=> LL-2,6-Diaminoheptanedioate. Reaction R07613. No gene is listed for this step.
(6) LL-2,6-Diaminoheptanedioate <=> meso-2,6-Diaminoheptanedioate. Reaction R02735. No gene is listed for this step.
(7) meso-2,6-Diaminoheptanedioate <=> L-Lysine. meso-2,6-Diaminoheptanedioate <=> L-Lysine + CO2 (R00451, EC 4.1.1.20). Catalysed by diaminopimelate decarboxylase: lysA (DSM07_02095).

C5 isoprenoid biosynthesis, mevalonate pathway (module M00095, partly present):
(1) Acetyl-CoA <=> Acetoacetyl-CoA. 2 Acetyl-CoA <=> CoA + Acetoacetyl-CoA (R00238, EC 2.3.1.9). Catalysed by acetyl-CoA C-acetyltransferase: DSM07_08330.
(2) Acetoacetyl-CoA + Acetyl-CoA <=> (S)-3-Hydroxy-3-methylglutaryl-CoA. (S)-3-Hydroxy-3-methylglutaryl-CoA + CoA <=> Acetyl-CoA + H2O + Acetoacetyl-CoA (R01978, EC 2.3.3.10). Catalysed by hydroxymethylglutaryl-CoA synthase: DSM07_01060.
(3) (S)-3-Hydroxy-3-methylglutaryl-CoA <=> (R)-Mevalonate. Reaction R02082. No gene is listed for this step.
(4) (R)-Mevalonate <=> (R)-5-Phosphomevalonate. ATP + (R)-Mevalonate <=> ADP + (R)-5-Phosphomevalonate (R02245, EC 2.7.1.36). Catalysed by mevalonate kinase: mvk (DSM07_00165).
(5) (R)-5-Phosphomevalonate <=> (R)-5-Diphosphomevalonate. ATP + (R)-5-Phosphomevalonate <=> ADP + (R)-5-Diphosphomevalonate (R03245, EC 2.7.4.2). Catalysed by phosphomevalonate kinase: DSM07_00155.
(6) (R)-5-Diphosphomevalonate <=> Isopentenyl diphosphate. ATP + (R)-5-Diphosphomevalonate <=> ADP + Orthophosphate + Isopentenyl diphosphate + CO2 (R01121, EC 4.1.1.33). Catalysed by diphosphomevalonate decarboxylase: mvaD (DSM07_00160).
(7) Isopentenyl diphosphate <=> Dimethylallyl diphosphate. Reaction R01123. No gene is listed for this step.

Ornithine-ammonia cycle (module M00978, partly present):
(1) Ammonia <=> L-Glutamine. ATP + L-Glutamate + Ammonia <=> ADP + Orthophosphate + L-Glutamine (R00253, EC 6.3.1.2). Catalysed by glutamine synthetase: glnA (DSM07_01130).
(2) L-Glutamine <=> Carbamoyl phosphate. 2 ATP + L-Glutamine + HCO3- + H2O <=> 2 ADP + Orthophosphate + L-Glutamate + Carbamoyl phosphate (R00575, EC 6.3.5.5). Catalysed by carbamoyl-phosphate synthase large subunit: carB (DSM07_06840); carbamoyl-phosphate synthase small subunit: carA (DSM07_06835).
(3) Carbamoyl phosphate <=> L-Citrulline. Reaction R01398. No gene is listed for this step.
(4) L-Citrulline <=> N-(L-Arginino)succinate. ATP + L-Citrulline + L-Aspartate <=> AMP + Diphosphate + N-(L-Arginino)succinate (R01954, EC 6.3.4.5). Catalysed by argininosuccinate synthase: DSM07_01195.
(5) N-(L-Arginino)succinate <=> L-Arginine. N-(L-Arginino)succinate <=> Fumarate + L-Arginine (R01086, EC 4.3.2.1). Catalysed by argininosuccinate lyase: argH (DSM07_01190).
(6) L-Arginine <=> CO2 + Ammonia. Reaction R13308. No gene is listed for this step.

C10-C20 isoprenoid biosynthesis, bacteria (module M00364, partly present):
(1) Dimethylallyl diphosphate + Isopentenyl diphosphate <=> Geranyl diphosphate. Dimethylallyl diphosphate + Isopentenyl diphosphate <=> Diphosphate + Geranyl diphosphate (R01658, EC 2.5.1.1). Catalysed by geranylgeranyl diphosphate synthase, type II: DSM07_09675.
(2) Geranyl diphosphate + Isopentenyl diphosphate <=> trans,trans-Farnesyl diphosphate. Geranyl diphosphate + Isopentenyl diphosphate <=> Diphosphate + trans,trans-Farnesyl diphosphate (R02003, EC 2.5.1.10). Catalysed by geranylgeranyl diphosphate synthase, type II: DSM07_09675.
(3) trans,trans-Farnesyl diphosphate + Isopentenyl diphosphate <=> Geranylgeranyl diphosphate. trans,trans-Farnesyl diphosphate + Isopentenyl diphosphate <=> Diphosphate + Geranylgeranyl diphosphate (R02061, EC 2.5.1.29). Catalysed by geranylgeranyl diphosphate synthase, type II: DSM07_09675.

Further reactions:
- (S)-3-Hydroxy-3-methylglutaryl-CoA <=> (R)-Mevalonate. (R)-Mevalonate + CoA + 2 NAD+ <=> (S)-3-Hydroxy-3-methylglutaryl-CoA + 2 NADH + 2 H+ (R02081, EC 1.1.1.88). Catalysed by hydroxymethylglutaryl-CoA reductase: DSM07_05060.
- 2-Succinylbenzoate <=> 2-Succinylbenzoyl-CoA. ATP + 2-Succinylbenzoate + CoA <=> AMP + Diphosphate + 2-Succinylbenzoyl-CoA (R04030, EC 6.2.1.26). Catalysed by o-succinylbenzoate---CoA ligase: menE (DSM07_06935).
- 2-Succinylbenzoyl-CoA <=> 1,4-Dihydroxy-2-naphthoyl-CoA. 2-Succinylbenzoyl-CoA <=> 1,4-Dihydroxy-2-naphthoyl-CoA + H2O (R07263, EC 4.1.3.36). Catalysed by naphthoate synthase: menB (DSM07_06930).
- 1,4-Dihydroxy-2-naphthoyl-CoA <=> 1,4-Dihydroxy-2-naphthoate. 1,4-Dihydroxy-2-naphthoyl-CoA + H2O <=> 1,4-Dihydroxy-2-naphthoate + CoA (R07262, EC 3.1.2.28). Catalysed by 1,4-dihydroxy-2-naphthoyl-CoA hydrolase: DSM07_05455, DSM07_06925.
- Glycolate + Oxygen <=> Glyoxylate + Hydrogen peroxide (R00475, EC 1.1.3.15). Catalysed by glycolate dehydrogenase FAD-linked subunit: DSM07_06715.
- Glyoxylate + L-Glutamate <=> 2-Oxoglutarate + Glycine. Glycine + 2-Oxoglutarate <=> Glyoxylate + L-Glutamate (R00372, EC 2.6.1.-). Catalysed by 2-aminoadipate transaminase: DSM07_07560.
- Glycine <=> L-Serine. 5,10-Methylenetetrahydrofolate + Glycine + H2O <=> Tetrahydrofolate + L-Serine (R00945, EC 2.1.2.1). Catalysed by glycine hydroxymethyltransferase: DSM07_02060.
- Glycine <=> Ammonia. Glycine + Tetrahydrofolate + NAD+ <=> 5,10-Methylenetetrahydrofolate + Ammonia + CO2 + NADH + H+ (R01221, EC 1.4.1.27). Catalysed by dihydrolipoyl dehydrogenase: lpdA (DSM07_07165).
- 1,4-Dihydroxy-2-naphthoate + all-trans-Polyprenyl diphosphate <=> Demethylmenaquinol. all-trans-Polyprenyl diphosphate + 1,4-Dihydroxy-2-naphthoate <=> Demethylmenaquinol + Diphosphate + CO2 (R10757, EC 2.5.1.74). Catalysed by 1,4-dihydroxy-2-naphthoate polyprenyltransferase: DSM07_05340.
- D-Fructose 6-phosphate <=> D-Mannose 6-phosphate. D-Mannose 6-phosphate <=> D-Fructose 6-phosphate (R00772, EC 5.3.1.8). Catalysed by mannose-6-phosphate isomerase: manA (DSM07_06780).
- Anthraniloyl-CoA <=> 2-Methylquinolin-4-ol. Anthraniloyl-CoA + 2 Malonyl-CoA <=> 2-Methylquinolin-4-ol + 3 CO2 + 3 CoA (R12049, EC 2.3.1.-). Catalysed by acyl carrier protein: DSM07_03890, acpP (DSM07_07770).
- Indoleglycerol phosphate <=> Indole. Indoleglycerol phosphate <=> Indole + D-Glyceraldehyde 3-phosphate (R02340, EC 4.2.1.20). Catalysed by tryptophan synthase alpha chain: DSM07_00400; tryptophan synthase beta chain: trpB.
- L-Methionine <=> S-Adenosyl-L-methionine. Orthophosphate + Diphosphate + S-Adenosyl-L-methionine <=> ATP + L-Methionine + H2O (R00177, EC 2.5.1.6). Catalysed by S-adenosylmethionine synthetase: DSM07_01790.
- Shikimate <=> Shikimate 3-phosphate. ATP + Shikimate <=> ADP + Shikimate 3-phosphate (R02412, EC 2.7.1.71). Catalysed by shikimate kinase: DSM07_00420, DSM07_06255.
- Shikimate 3-phosphate <=> 5-O-(1-Carboxyvinyl)-3-phosphoshikimate. Phosphoenolpyruvate + Shikimate 3-phosphate <=> Orthophosphate + 5-O-(1-Carboxyvinyl)-3-phosphoshikimate (R03460, EC 2.5.1.19). Catalysed by 3-phosphoshikimate 1-carboxyvinyltransferase: aroA (DSM07_00415), aroA (DSM07_06250).
- 5-O-(1-Carboxyvinyl)-3-phosphoshikimate <=> Chorismate. 5-O-(1-Carboxyvinyl)-3-phosphoshikimate <=> Chorismate + Orthophosphate (R01714, EC 4.2.3.5). Catalysed by chorismate synthase: aroC (DSM07_00410), aroC (DSM07_06240).
- 2-Dehydropantoate <=> (R)-Pantoate. (R)-Pantoate + NADP+ <=> 2-Dehydropantoate + NADPH + H+ (R02472, EC 1.1.1.169). Catalysed by 2-dehydropantoate 2-reductase: DSM07_02200.
- Phenylpyruvate <=> L-Phenylalanine. L-Phenylalanine + 2-Oxoglutarate <=> Phenylpyruvate + L-Glutamate (R00694, EC 2.6.1.9). Catalysed by histidinol-phosphate aminotransferase: hisC.
- trans,trans-Farnesyl diphosphate <=> di-trans,poly-cis-Undecaprenyl diphosphate. trans,trans-Farnesyl diphosphate + 8 Isopentenyl diphosphate <=> di-trans,poly-cis-Undecaprenyl diphosphate + 8 Diphosphate (R06447, EC 2.5.1.31). Catalysed by undecaprenyl diphosphate synthase: DSM07_01005.
- Acyl-carrier protein + Malonyl-CoA <=> Malonyl-[acyl-carrier protein]. Malonyl-CoA + Acyl-carrier protein <=> CoA + Malonyl-[acyl-carrier protein] (R01626, EC 2.3.1.39). Catalysed by [acyl-carrier-protein] S-malonyltransferase: fabD (DSM07_03880).
- Acetyl-CoA <=> Malonyl-CoA. ATP + Acetyl-CoA + HCO3- <=> ADP + Orthophosphate + Malonyl-CoA (R00742, EC 6.4.1.2). Catalysed by acetyl-CoA carboxylase, biotin carboxylase subunit: DSM07_00465, accC (DSM07_03855); acetyl-CoA carboxylase carboxyl transferase subunit alpha: DSM07_03845; acetyl-CoA carboxylase carboxyl transferase subunit beta: DSM07_03850; acetyl-CoA carboxylase biotin carboxyl carrier protein: DSM07_00460, accB (DSM07_03865).
- cis-beta-D-Glucosyl-2-hydroxycinnamate <=> cis-2-Hydroxycinnamate. cis-beta-D-Glucosyl-2-hydroxycinnamate + H2O <=> cis-2-Hydroxycinnamate + D-Glucose (R04998, EC 3.2.1.21). Catalysed by beta-glucosidase: DSM07_03780.
